Cardiolipin Biosynthesis CL(22:5(4Z,7Z,10Z,13Z,16Z)/18:0/20:3(11Z,14Z,17Z)/20:4(5Z,8Z,11Z,14Z)) (SMP0695543)

Organism: Rattus norvegicus
Category: Metabolite Pathway / Metabolic

Summary:
Cardiolipin (CL) is an important component of the inner mitochondrial membrane where it constitutes about 20% of the total lipid composition. It is essential for the optimal function of numerous enzymes that are involved in mitochondrial energy metabolism (Wikipedia). Cardiolipin biosynthesis occurs mainly in the mitochondria, but there also exists an alternative synthesis route for CDP-diacylglycerol that takes place in the endoplasmic reticulum. This second route may supplement this pathway. All membrane-localized enzymes are coloured dark green in the image. First, dihydroxyacetone phosphate (or glycerone phosphate) from glycolysis is used by the cytosolic enzyme glycerol-3-phosphate dehydrogenase [NAD(+)] to synthesize sn-glycerol 3-phosphate. Second, the mitochondrial outer membrane enzyme glycerol-3-phosphate acyltransferase esterifies an acyl-group to the sn-1 position of sn-glycerol 3-phosphate to form 1-acyl-sn-glycerol 3-phosphate (lysophosphatidic acid or LPA). Third, the enzyme 1-acyl-sn-glycerol-3-phosphate acyltransferase converts LPA into phosphatidic acid (PA or 1,2-diacyl-sn-glycerol 3-phosphate) by esterifying an acyl-group to the sn-2 position of the glycerol backbone. PA is then transferred to the inner mitochondrial membrane to continue cardiolipin synthesis. Fourth, magnesium-dependent phosphatidate cytidylyltransferase catalyzes the conversion of PA into CDP-diacylglycerol. Fifth, CDP-diacylglycerol--glycerol-3-phosphate 3-phosphatidyltransferase synthesizes phosphatidylglycerophosphate (PGP). Sixth, phosphatidylglycerophosphatase and protein-tyrosine phosphatase dephosphorylates PGP to form phosphatidylglycerol (PG). Last, cardiolipin synthase catalyzes the synthesis of cardiolipin by transferring a phosphatidyl group from a second CDP-diacylglycerol to PG. It requires a divalent metal cation cofactor.

References:
PMID 15057822, PMID 22673903, PMID 15489334, PMID 15632090